TBepi2057_SEED_model (celawson87/reverseEcology): Terpenoid backbone biosynthesis
Organism: an organism or community that the file does not name
7 reactions and 5 genes.
The model file names no subsystems; reactions are grouped by the subsystem or pathway that their identifiers have in BiGG, VMH, KEGG or MetaCyc, so a group may be only a fragment of its pathway.

- 2-phospho-4--cytidine5-diphospho-2-C-methyl-D-erythritol <-> 2-C-methyl-D-erythritol2-4-cyclodiphosphate + CMP in the cytosol_0. 2-Phospho-4-(cytidine 5'-diphospho)-2-C-methyl-D-erythritol (EC 4.6.1.12), encoded by kb|g.261663.CDS.119.
- H+ + 1-Hydroxy-2-methyl-2-butenyl 4-diphosphate + NADPH -> Isopentenyldiphosphate + NADP + H2O in the cytosol_0. isopentenyl-diphosphate:NAD(P)+ oxidoreductase (EC 1.17.1.2), encoded by kb|g.261663.CDS.215.
- 7 Isopentenyldiphosphate + trans,trans,cis-Geranylgeranyl diphosphate -> Bactoprenyl diphosphate + 7 PPi in the cytosol_0. di-trans,poly-cis-Decaprenyl-diphosphate:isopentenyl-diphosphate (EC 2.5.1.31), encoded by kb|g.261663.CDS.891 or kb|g.261663.CDS.322.
- H+ + 1-Hydroxy-2-methyl-2-butenyl 4-diphosphate + NADPH -> NADP + H2O + DMAPP in the cytosol_0. dimethyallyl diphosphate:NADP+ oxidoreductase (EC 1.17.1.2), encoded by kb|g.261663.CDS.215.
- NADP + 2-C-methyl-D-erythritol4-phosphate <-> H+ + 1-deoxy-D-xylulose5-phosphate + NADPH in the cytosol_0. 1-Deoxy-D-xylulose-5-phosphate isomeroreductase (EC 1.1.1.267), encoded by kb|g.261663.CDS.105.
- H+ + NADH + 1-Hydroxy-2-methyl-2-butenyl 4-diphosphate -> Isopentenyldiphosphate + H2O + NAD in the cytosol_0. 1-hydroxy-2-methyl-2-(E)-butenyl 4-diphosphate reductase (ipdp) (EC 1.17.1.2), encoded by kb|g.261663.CDS.215.
- H+ + NADH + 1-Hydroxy-2-methyl-2-butenyl 4-diphosphate -> H2O + NAD + DMAPP in the cytosol_0. 1-hydroxy-2-methyl-2-(E)-butenyl 4-diphosphate reductase (dmpp) (EC 1.17.1.2), encoded by kb|g.261663.CDS.215.